One subsystem of AGORA2 Bacillus thuringiensis str Al Hakam, a genome-scale metabolic model of Bacillus thuringiensis str Al Hakam, version 2.01: 196 reactions and 225 genes (part 1 of 2).

1. 1,2 diacylglycerol transport (extracellular to cytoplasm, n-C18:0)
   1,2-Diacyl-sn-glycerol (dioctadecanoyl, n-C18:0) [extracellular space] => 1,2-Diacyl-sn-glycerol (dioctadecanoyl, n-C18:0) [cytosol]

2. 1,5-Diaminopentane (cadaverine) export
   1,5-Diaminopentane [cytosol] => 1,5-Diaminopentane [extracellular space]

3. 2-Hydroxyphenylacetate transport in via proton symport reversible
   2-Hydroxyphenylacetate [extracellular space] + proton [extracellular space] <=> 2-Hydroxyphenylacetate [cytosol] + proton [cytosol]

4. 3-Hydroxyphenylacetate transport in via proton symport reversible
   3-Hydroxyphenylacetate [extracellular space] + proton [extracellular space] <=> 3-Hydroxyphenylacetate [cytosol] + proton [cytosol]

5. (3,4-dihydroxyphenyl)acetate transport in via proton symport reversible
   (3,4-dihydroxyphenyl)acetate [extracellular space] + proton [extracellular space] <=> (3,4-dihydroxyphenyl)acetate [cytosol] + proton [cytosol]

6. 5-aminosalicylic acid permease
   5-Aminosalicylic Acid (Mesalamine) [extracellular space] <=> 5-Aminosalicylic Acid (Mesalamine) [cytosol]

7. 5-Fluorouracil transport via Faciliated Diffusion
   5-Fluorouracil [extracellular space] <=> 5-Fluorouracil [cytosol]
   Genes: 412694.7.4529.peg

8. Transport of 5-S-Methyl-5-Thioadenosine
   5-Methylthioadenosine [extracellular space] <=> 5-Methylthioadenosine [cytosol]

9. Transport of 4-Aminobutyrate  via Proton Symport, Reversible
   4-Aminobutanoate [extracellular space] + proton [extracellular space] <=> 4-Aminobutanoate [cytosol] + proton [cytosol]
   Genes: BALH_RS18335

10. N-Acetyl-5-Aminosalicylic Acid permease
   N-Acetyl-5-Aminosalicylic Acid [cytosol] <=> N-Acetyl-5-Aminosalicylic Acid [extracellular space]

11. Acetoacetate Transport via Proton Symport
   Acetoacetate [extracellular space] + proton [extracellular space] <=> Acetoacetate [cytosol] + proton [cytosol]
   Genes: BALH_RS16360

12. Acetaldehyde Reversible Transport
   Acetaldehyde [extracellular space] <=> Acetaldehyde [cytosol]

13. N-acetylglucosamine transport via proton symport irreversible
   N-acetyl-D-glucosamine [extracellular space] + proton [extracellular space] => N-acetyl-D-glucosamine [cytosol] + proton [cytosol]

14. N-Acetyl-D-glucosamine transport via PEP:Pyr PTS, EC 2.7.1.69
   N-acetyl-D-glucosamine [extracellular space] + Phosphoenolpyruvate [cytosol] => N-acetyl-D-glucosamine 6-phosphate(2-) [cytosol] + Pyruvate [cytosol]
   Genes: BALH_RS20015 and unknown gene and (BALH_RS20025 or BALH_RS02615) and (BALH_RS02615 or BALH_RS20025)

15. N-Acetylisoniazid permease
   N-Acetylisoniazid [cytosol] <=> N-Acetylisoniazid [extracellular space]

16. R acetoin diffusion
   (R)-Acetoin [extracellular space] <=> (R)-Acetoin [cytosol]

17. acetate transporter
   Acetate [extracellular space] <=> Acetate [cytosol]

18. Adenosine Transport Cnt3
   Adenosine [extracellular space] + proton [extracellular space] <=> Adenosine [cytosol] + proton [cytosol]
   Genes: BALH_RS26015

19. Adenosylcobalamin transport via ABC system
   Adenosylcobalamin [extracellular space] + ATP [cytosol] + Water [cytosol] => Adenosylcobalamin [cytosol] + ADP [cytosol] + proton [cytosol] + hydrogenphosphate [cytosol]
   Genes: 412694.7.4388_54.peg or 412694.7.4390_55.peg

20. 2-oxoglutarate reversible transport via symport
   2-Oxoglutarate [extracellular space] + proton [extracellular space] <=> 2-Oxoglutarate [cytosol] + proton [cytosol]
   Genes: BALH_RS12535

21. L-alanyl-L-aspartate transport via ABC system
   L-alanyl-L-aspartate [extracellular space] + ATP [cytosol] + Water [cytosol] => ADP [cytosol] + L-alanyl-L-aspartate [cytosol] + proton [cytosol] + hydrogenphosphate [cytosol]
   Genes: (BALH_RS01330 or BALH_RS06115 or BALH_RS04805) or (BALH_RS11830 or BALH_RS04330 or BALH_RS04795 or BALH_RS01110 or BALH_RS11280 or BALH_RS06105) or (BALH_RS01325 or BALH_RS06110 or BALH_RS04800 or BALH_RS03535) or (BALH_RS10085 or BALH_RS09080 or BALH_RS17675 or BALH_RS01305 or BALH_RS01155 or BALH_RS06095 or BALH_RS09280 or BALH_RS01160 or BALH_RS01125 or BALH_RS17670 or BALH_RS14140 or BALH_RS17660 or BALH_RS04505 or BALH_RS06125 or BALH_RS04785 or BALH_RS03515)

22. L-alanyl-L-glutamine transport via ABC system
   L-alanyl-L-glutamine [extracellular space] + ATP [cytosol] + Water [cytosol] => ADP [cytosol] + L-alanyl-L-glutamine [cytosol] + proton [cytosol] + hydrogenphosphate [cytosol]
   Genes: (BALH_RS04805 or BALH_RS01330 or BALH_RS06115) or (BALH_RS04330 or BALH_RS11830 or BALH_RS04795 or BALH_RS06105 or BALH_RS11280 or BALH_RS01110) or (BALH_RS03535 or BALH_RS04800 or BALH_RS01325 or BALH_RS06110) or (BALH_RS06125 or BALH_RS04785 or BALH_RS03515 or BALH_RS09280 or BALH_RS01160 or BALH_RS17670 or BALH_RS01125 or BALH_RS17660 or BALH_RS14140 or BALH_RS04505 or BALH_RS01305 or BALH_RS17675 or BALH_RS01155 or BALH_RS06095 or BALH_RS10085 or BALH_RS09080)

23. L-alanyl-L-glutamate transport via ABC system
   L-alanyl-L-glutamate [extracellular space] + ATP [cytosol] + Water [cytosol] => ADP [cytosol] + L-alanyl-L-glutamate [cytosol] + proton [cytosol] + hydrogenphosphate [cytosol]
   Genes: (BALH_RS04805 or BALH_RS06115 or BALH_RS01330) or (BALH_RS11830 or BALH_RS04330 or BALH_RS04795 or BALH_RS06105 or BALH_RS01110 or BALH_RS11280) or (BALH_RS04800 or BALH_RS03535 or BALH_RS01325 or BALH_RS06110) or (BALH_RS09280 or BALH_RS01160 or BALH_RS01125 or BALH_RS17670 or BALH_RS17660 or BALH_RS14140 or BALH_RS04505 or BALH_RS06125 or BALH_RS04785 or BALH_RS03515 or BALH_RS10085 or BALH_RS09080 or BALH_RS17675 or BALH_RS01305 or BALH_RS01155 or BALH_RS06095)

24. L-alanylglycine transport via ABC system
   L-alanylglycine [extracellular space] + ATP [cytosol] + Water [cytosol] => ADP [cytosol] + L-alanylglycine [cytosol] + proton [cytosol] + hydrogenphosphate [cytosol]
   Genes: (BALH_RS04805 or BALH_RS01330 or BALH_RS06115) or (BALH_RS04795 or BALH_RS11830 or BALH_RS04330 or BALH_RS11280 or BALH_RS01110 or BALH_RS06105) or (BALH_RS03535 or BALH_RS04800 or BALH_RS06110 or BALH_RS01325) or (BALH_RS03515 or BALH_RS04785 or BALH_RS06125 or BALH_RS14140 or BALH_RS17660 or BALH_RS04505 or BALH_RS17670 or BALH_RS01125 or BALH_RS01160 or BALH_RS09280 or BALH_RS06095 or BALH_RS01155 or BALH_RS01305 or BALH_RS17675 or BALH_RS09080 or BALH_RS10085)

25. L-alanyl-L-histidine transport via ABC system
   L-alanyl-L-histidine [extracellular space] + ATP [cytosol] + Water [cytosol] => ADP [cytosol] + L-alanyl-L-histidine [cytosol] + proton [cytosol] + hydrogenphosphate [cytosol]
   Genes: (BALH_RS01330 or BALH_RS06115 or BALH_RS04805) or (BALH_RS04795 or BALH_RS11830 or BALH_RS04330 or BALH_RS06105 or BALH_RS01110 or BALH_RS11280) or (BALH_RS06110 or BALH_RS01325 or BALH_RS03535 or BALH_RS04800) or (BALH_RS17675 or BALH_RS01305 or BALH_RS01155 or BALH_RS06095 or BALH_RS10085 or BALH_RS09080 or BALH_RS06125 or BALH_RS04785 or BALH_RS03515 or BALH_RS09280 or BALH_RS01160 or BALH_RS01125 or BALH_RS17670 or BALH_RS17660 or BALH_RS04505 or BALH_RS14140)

26. L-alanyl-L-leucine transport via ABC system
   L-alanyl-L-leucine [extracellular space] + ATP [cytosol] + Water [cytosol] => ADP [cytosol] + L-alanyl-L-leucine [cytosol] + proton [cytosol] + hydrogenphosphate [cytosol]
   Genes: (BALH_RS04805 or BALH_RS06115 or BALH_RS01330) or (BALH_RS11830 or BALH_RS04330 or BALH_RS04795 or BALH_RS06105 or BALH_RS01110 or BALH_RS11280) or (BALH_RS03535 or BALH_RS04800 or BALH_RS01325 or BALH_RS06110) or (BALH_RS09280 or BALH_RS01160 or BALH_RS01125 or BALH_RS17670 or BALH_RS17660 or BALH_RS14140 or BALH_RS04505 or BALH_RS06125 or BALH_RS04785 or BALH_RS03515 or BALH_RS10085 or BALH_RS09080 or BALH_RS01305 or BALH_RS17675 or BALH_RS01155 or BALH_RS06095)

27. L-alanyl-L-threonine transport via ABC system
   L-alanyl-L-threonine [extracellular space] + ATP [cytosol] + Water [cytosol] => ADP [cytosol] + L-alanyl-L-threonine [cytosol] + proton [cytosol] + hydrogenphosphate [cytosol]
   Genes: (BALH_RS01330 or BALH_RS06115 or BALH_RS04805) or (BALH_RS06105 or BALH_RS11280 or BALH_RS01110 or BALH_RS04795 or BALH_RS11830 or BALH_RS04330) or (BALH_RS01325 or BALH_RS06110 or BALH_RS04800 or BALH_RS03535) or (BALH_RS03515 or BALH_RS04785 or BALH_RS06125 or BALH_RS17660 or BALH_RS14140 or BALH_RS04505 or BALH_RS01125 or BALH_RS17670 or BALH_RS01160 or BALH_RS09280 or BALH_RS06095 or BALH_RS01155 or BALH_RS01305 or BALH_RS17675 or BALH_RS09080 or BALH_RS10085)

28. Alanine-Sodium symporter
   L-alanine [extracellular space] + Sodium [extracellular space] <=> L-alanine [cytosol] + Sodium [cytosol]
   Genes: BALH_RS25260 or BALH_RS25255 or BALH_RS14050 or BALH_RS25205 or BALH_RS03425

29. arbutin transport via PEP:Pyr PTS
   Arbutin [extracellular space] + Phosphoenolpyruvate [cytosol] => Arbutin 6-phosphate [cytosol] + Pyruvate [cytosol]
   Genes: unknown genes and BALH_RS20015

30. L-arginine transport via ABC system, EC 3.6.3.21
   L-arginine [extracellular space] + ATP [cytosol] + Water [cytosol] => ADP [cytosol] + L-arginine [cytosol] + proton [cytosol] + hydrogenphosphate [cytosol]
   Genes: 412694.7.4167.peg or 412694.7.4168_28.peg or 412694.7.4169_29.peg

31. Y+Lat2 Utilized Transport
   L-arginine [extracellular space] + Ornithine [cytosol] <=> L-arginine [cytosol] + Ornithine [extracellular space]
   Genes: 412694.7.2286.peg or 412694.7.468.peg

32. L arginine transport in via proton symport
   L-arginine [extracellular space] + proton [extracellular space] => L-arginine [cytosol] + proton [cytosol]
   Genes: BALH_RS02575 or BALH_RS03450 or BALH_RS14825

33. arsenobetaine transport in via ABC system
   Arsenobetaine [extracellular space] + ATP [cytosol] + Water [cytosol] => ADP [cytosol] + Arsenobetaine [cytosol] + proton [cytosol] + hydrogenphosphate [cytosol]
   Genes: (BALH_RS13845 or BALH_RS11330) and (BALH_RS11335 or BALH_RS13850) and (BALH_RS13840 or BALH_RS11335)

34. arsenobetaine transport in via proton symport
   Arsenobetaine [extracellular space] + proton [extracellular space] <=> Arsenobetaine [cytosol] + proton [cytosol]
   Genes: BALH_RS03005 or BALH_RS26035

35. arsenite transport via diffusion
   arsenite [extracellular space] <=> arsenite [cytosol]
   Genes: BALH_RS25965 or BALH_RS24475 or BALH_RS17140

36. Arsenate transport via permease
   arsenate [extracellular space] <=> arsenate [cytosol]
   Genes: BALH_RS24475 or BALH_RS25965 or BALH_RS17140

37. L-aspartate reversible transport via proton symport
   L-aspartate [extracellular space] + proton [extracellular space] <=> L-aspartate [cytosol] + proton [cytosol]
   Genes: BALH_RS08945 or BALH_RS07410

38. Transport of (R)-3-hydroxybutanoate [extraorganism-cytosol](passive)
   (R)-3-hydroxybutyrate [extracellular space] <=> (R)-3-hydroxybutyrate [cytosol]
   Genes: BALH_RS14685 or BALH_RS11050

39. Biotin transport via ABC system
   ATP [cytosol] + Biotin [extracellular space] + Water [cytosol] => ADP [cytosol] + Biotin [cytosol] + proton [cytosol] + hydrogenphosphate [cytosol]
   Genes: 412694.7.4950_16.peg

40. butanesulfonate transport via ABC system
   ATP [cytosol] + butanesulfonate [extracellular space] + Water [cytosol] => ADP [cytosol] + butanesulfonate [cytosol] + proton [cytosol] + hydrogenphosphate [cytosol]
   Genes: BALH_RS14475 and BALH_RS14470 and BALH_RS14480

41. Butyrate Transport via Proton Symport, Reversible
   Butyrate [extracellular space] + proton [extracellular space] <=> Butyrate [cytosol] + proton [cytosol]
   Genes: BALH_RS16360

42. Benzamide transport via proton symport
   Benzamide [extracellular space] + proton [extracellular space] <=> Benzamide [cytosol] + proton [cytosol]

43. beta-glucuronidase reaction product export Benzoate
   benzoate [cytosol] => benzoate [extracellular space]

44. Calcium transport via proton antiport, irreversible
   calcium(2+) [extracellular space] + proton [cytosol] => calcium(2+) [cytosol] + proton [extracellular space]
   Genes: BALH_RS02515

45. cadmium transport out via ABC system, EC 3.6.3.3, 3.6.3.46
   ATP [cytosol] + Cadmium [cytosol] + Water [cytosol] => ADP [cytosol] + Cadmium [extracellular space] + proton [cytosol] + hydrogenphosphate [cytosol]
   Genes: BALH_RS18360 or BALH_RS02470

46. cadmium transport out via antiport, reversible
   Cadmium [cytosol] + proton [extracellular space] + potassium [extracellular space] <=> Cadmium [extracellular space] + proton [cytosol] + potassium [cytosol]
   Genes: BALH_RS08765

47. potassium transport via uniport reversible (facilitated diffusion)
   potassium [extracellular space] <=> potassium [cytosol]

48. potassium proton antiporter irreversible
   proton [extracellular space] + potassium [cytosol] => proton [cytosol] + potassium [extracellular space]
   Genes: BALH_RS06825 or BALH_RS06780 or BALH_RS19645

49. H+/K+ Gastric/Non-Gastric P-ATPase And ABC ATPase, EC 3.6.3.10, 3.6.3.12
   ATP [cytosol] + Water [cytosol] + potassium [extracellular space] => ADP [cytosol] + proton [extracellular space] + potassium [cytosol] + hydrogenphosphate [cytosol]
   Genes: BALH_RS04045 or BALH_RS04040 or BALH_RS04050

50. Zinc transport out via antiport
   proton [extracellular space] + potassium [extracellular space] + Zinc [cytosol] <=> proton [cytosol] + potassium [cytosol] + Zinc [extracellular space]
   Genes: BALH_RS08765

51. zinc transport via ABC system, EC 3.6.3.5
   ATP [cytosol] + Water [cytosol] + Zinc [extracellular space] => ADP [cytosol] + proton [cytosol] + hydrogenphosphate [cytosol] + Zinc [cytosol]
   Genes: BALH_RS21210 and BALH_RS21205 and (BALH_RS10055 or BALH_RS28585)

52. cellobiose transport via PEPPyr PTS
   cellobiose [extracellular space] + Phosphoenolpyruvate [cytosol] => 6-Phospho-beta-D-glucosyl-(1,4)-D-glucose [cytosol] + Pyruvate [cytosol]
   Genes: ((BALH_RS25855 or BALH_RS04275 or BALH_RS25890) and (BALH_RS25860 or BALH_RS25895 or BALH_RS04285)) or (BALH_RS25900 or BALH_RS04280 or BALH_RS25865)

53. L-cysteinylglycine transport via ABC system
   ATP [cytosol] + L-cysteinylglycine [extracellular space] + Water [cytosol] => ADP [cytosol] + L-cysteinylglycine [cytosol] + proton [cytosol] + hydrogenphosphate [cytosol]
   Genes: (BALH_RS06115 or BALH_RS01330 or BALH_RS04805) or (BALH_RS11830 or BALH_RS04795 or BALH_RS04330 or BALH_RS06105 or BALH_RS11280 or BALH_RS01110) or (BALH_RS03535 or BALH_RS04800 or BALH_RS01325 or BALH_RS06110) or (BALH_RS17660 or BALH_RS14140 or BALH_RS04505 or BALH_RS01125 or BALH_RS17670 or BALH_RS01160 or BALH_RS09280 or BALH_RS03515 or BALH_RS04785 or BALH_RS06125 or BALH_RS09080 or BALH_RS10085 or BALH_RS06095 or BALH_RS01155 or BALH_RS01305 or BALH_RS17675)

54. choline transport via proton symport, reversible
   Choline [extracellular space] + proton [extracellular space] <=> Choline [cytosol] + proton [cytosol]
   Genes: BALH_RS27080

55. citrate transport in via proton symport
   Citrate [extracellular space] + proton [extracellular space] => Citrate [cytosol] + proton [cytosol]

56. CO2 Transporter via Diffusion
   Carbon dioxide [extracellular space] <=> Carbon dioxide [cytosol]

57. cobalt transport in/out via permease (no H+)
   Co2+ [cytosol] <=> Co2+ [extracellular space]
   Genes: BALH_RS15545 or BALH_RS20215 or BALH_RS10130

58. Crotono-betaine ABC transport
   ATP [cytosol] + crotonobetaine [extracellular space] + Water [cytosol] => ADP [cytosol] + crotonobetaine [cytosol] + proton [cytosol] + hydrogenphosphate [cytosol]
   Genes: (BALH_RS11335 or BALH_RS13840) and (BALH_RS13845 or BALH_RS11330) and (BALH_RS13850 or BALH_RS11335)

59. Cytidine Transport in via Proton Symport, Reversible
   Cytidine [extracellular space] + proton [extracellular space] <=> Cytidine [cytosol] + proton [cytosol]
   Genes: BALH_RS26015

60. deoxyadenosine transport in via proton symport reversible
   2-deoxyadenosine [extracellular space] + proton [extracellular space] <=> 2-deoxyadenosine [cytosol] + proton [cytosol]
   Genes: BALH_RS26015 and unknown gene

61. deoxycytidine transport in via proton symport reversible
   Deoxycytidine [extracellular space] + proton [extracellular space] <=> Deoxycytidine [cytosol] + proton [cytosol]
   Genes: BALH_RS26015

62. Dextrin uptake via ABC transporter
   ATP [cytosol] + Dextrin [extracellular space] + Water [cytosol] => ADP [cytosol] + Dextrin [cytosol] + proton [cytosol] + hydrogenphosphate [cytosol]

63. Gemcitabine (2,2-difluorodeoxycytidine) Purine nucleoside ABC transporter
   ATP [cytosol] + Gemcitabine [extracellular space] + Water [cytosol] => ADP [cytosol] + Gemcitabine [cytosol] + proton [cytosol] + hydrogenphosphate [cytosol]

64. 2,2-Difluorodeoxyuridine export
   2,2-Difluorodeoxyuridine [cytosol] => 2,2-Difluorodeoxyuridine [extracellular space]

65. deoxyguanosine transport in via proton symport
   Deoxyguanosine [extracellular space] + proton [extracellular space] => Deoxyguanosine [cytosol] + proton [cytosol]
   Genes: BALH_RS26015

66. deoxyinosine transport in via proton symport
   Deoxyinosine [extracellular space] + proton [extracellular space] => Deoxyinosine [cytosol] + proton [cytosol]
   Genes: BALH_RS26015

67. Deoxyribose transport via ABC system
   ATP [cytosol] + 2-deoxy-D-ribose [extracellular space] + Water [cytosol] => ADP [cytosol] + 2-deoxy-D-ribose [cytosol] + proton [cytosol] + hydrogenphosphate [cytosol]
   Genes: BALH_RS03580 and BALH_RS03575 and BALH_RS03565 and BALH_RS03570

68. deoxyuridine transport in via proton symport
   Deoxyuridine [extracellular space] + proton [extracellular space] => Deoxyuridine [cytosol] + proton [cytosol]
   Genes: BALH_RS26015

69. ethanesulfonate transport via ABC system
   ATP [cytosol] + ethanesulfonate [extracellular space] + Water [cytosol] => ADP [cytosol] + ethanesulfonate [cytosol] + proton [cytosol] + hydrogenphosphate [cytosol]
   Genes: BALH_RS14475 and BALH_RS14470 and BALH_RS14480

70. ethanol reversible transport via proton symport
   Ethanol [extracellular space] + proton [extracellular space] <=> Ethanol [cytosol] + proton [cytosol]

71. 5-fluorocytosine transport via Faciliated Diffusion
   5-Fluorocytosine [extracellular space] <=> 5-Fluorocytosine [cytosol]
   Genes: 412694.7.4529.peg

72. iron (II) transport via ABC system
   ATP [cytosol] + Fe2+ [extracellular space] + Water [cytosol] => ADP [cytosol] + Fe2+ [cytosol] + proton [cytosol] + hydrogenphosphate [cytosol]
   Genes: BALH_RS03795 or BALH_RS23970 or BALH_RS03790

73. iron (III) transport via ABC system, EC 3.6.3.30
   ATP [cytosol] + Fe3+ [extracellular space] + Water [cytosol] => ADP [cytosol] + Fe3+ [cytosol] + proton [cytosol] + hydrogenphosphate [cytosol]

74. Ferrichrome transport via ABC module
   ATP [cytosol] + Ferrichrome [extracellular space] + Water [cytosol] => ADP [cytosol] + Ferrichrome [cytosol] + proton [cytosol] + hydrogenphosphate [cytosol]
   Genes: unknown genes and (BALH_RS02115 or BALH_RS17160 or BALH_RS26780)

75. iron (III) dicitrate transport via ABC system
   ATP [cytosol] + 2 Citrate [extracellular space] + Fe3+ [extracellular space] + Water [cytosol] => ADP [cytosol] + 2 Citrate [cytosol] + Fe3+ [cytosol] + proton [cytosol] + hydrogenphosphate [cytosol]
   Genes: BALH_RS11215 or BALH_RS17155

76. Folate Transport by ABCa11
   ATP [cytosol] + Folate [cytosol] + Water [cytosol] => ADP [cytosol] + Folate [extracellular space] + proton [cytosol] + hydrogenphosphate [cytosol]
   Genes: 412694.7.217_27.peg

77. formate transport in via proton symport
   Formate [extracellular space] + proton [extracellular space] <=> Formate [cytosol] + proton [cytosol]
   Genes: BALH_RS17580 or BALH_RS18350

78. D-fructose transport via PEP:Pyr PTS
   D-Fructose [extracellular space] + Phosphoenolpyruvate [cytosol] => D-Fructose 1-phosphate [cytosol] + Pyruvate [cytosol]
   Genes: BALH_RS20015 and BALH_RS18300 and BALH_RS18300 and BALH_RS18300 and unknown gene

79. Galactitol transport via PEP:Pyr PTS
   galactitol [extracellular space] + Phosphoenolpyruvate [cytosol] => Galactitol 1-phosphate [cytosol] + Pyruvate [cytosol]
   Genes: unknown genes and BALH_RS20015 and unknown genes

80. D-glucosamine transport via PEP:Pyr PTS
   D-Glucosamine [extracellular space] + Phosphoenolpyruvate [cytosol] => D-Glucosamine 6-phosphate [cytosol] + Pyruvate [cytosol]
   Genes: unknown gene and BALH_RS20015

81. gbbtn[c] ABC transport
   ATP [cytosol] + gamma-butyrobetaine [extracellular space] + Water [cytosol] => ADP [cytosol] + gamma-butyrobetaine [cytosol] + proton [cytosol] + hydrogenphosphate [cytosol]
   Genes: (BALH_RS11335 or BALH_RS13840) and (BALH_RS11335 or BALH_RS13850) and (BALH_RS13845 or BALH_RS11330)

82. Glycoaldehydye reversible transport
   glycolaldehyde [extracellular space] <=> glycolaldehyde [cytosol]

83. D-gluconate transport via proton symport, reversible
   D-gluconate [extracellular space] + proton [extracellular space] <=> D-gluconate [cytosol] + proton [cytosol]
   Genes: BALH_RS00995

84. D-glucose transport via ABC system, EC 3.6.3.17
   ATP [cytosol] + D-glucose [extracellular space] + Water [cytosol] => ADP [cytosol] + D-glucose [cytosol] + proton [cytosol] + hydrogenphosphate [cytosol]

85. D-glucose transport via PEP:Pyr PTS
   D-glucose [extracellular space] + Phosphoenolpyruvate [cytosol] => D-Glucose 6-phosphate [cytosol] + Pyruvate [cytosol]
   Genes: unknown genes and BALH_RS26475) or (unknown gene and BALH_RS26475 and unknown genes and BALH_RS20015) or (BALH_RS02275 and BALH_RS02275)

86. D-glucose transport in via proton symport
   D-glucose [extracellular space] + proton [extracellular space] => D-glucose [cytosol] + proton [cytosol]
   Genes: BALH_RS16045

87. Transport of L-Glutamine  via Sodium Symport, Reversible
   L-glutamine [extracellular space] + Sodium [extracellular space] => L-glutamine [cytosol] + Sodium [cytosol]
   Genes: BALH_RS15505

88. L-glutamate transport via proton symport, reversible
   L-glutamate [extracellular space] + proton [extracellular space] <=> L-glutamate [cytosol] + proton [cytosol]
   Genes: BALH_RS07185 or (BALH_RS08945 or BALH_RS07410)

89. Glycyl-L-asparagine transport via ABC system
   ATP [cytosol] + Glycyl-L-asparagine [extracellular space] + Water [cytosol] => ADP [cytosol] + Glycyl-L-asparagine [cytosol] + proton [cytosol] + hydrogenphosphate [cytosol]
   Genes: (BALH_RS04805 or BALH_RS06115 or BALH_RS01330) or (BALH_RS04330 or BALH_RS11830 or BALH_RS04795 or BALH_RS01110 or BALH_RS11280 or BALH_RS06105) or (BALH_RS01325 or BALH_RS06110 or BALH_RS04800 or BALH_RS03535) or (BALH_RS01155 or BALH_RS17675 or BALH_RS01305 or BALH_RS06095 or BALH_RS10085 or BALH_RS09080 or BALH_RS06125 or BALH_RS03515 or BALH_RS04785 or BALH_RS01160 or BALH_RS09280 or BALH_RS14140 or BALH_RS17660 or BALH_RS04505 or BALH_RS01125 or BALH_RS17670)

90. Glycyl-L-aspartate transport via ABC system
   ATP [cytosol] + Glycyl-L-aspartate [extracellular space] + Water [cytosol] => ADP [cytosol] + Glycyl-L-aspartate [cytosol] + proton [cytosol] + hydrogenphosphate [cytosol]
   Genes: (BALH_RS06115 or BALH_RS01330 or BALH_RS04805) or (BALH_RS06105 or BALH_RS01110 or BALH_RS11280 or BALH_RS11830 or BALH_RS04795 or BALH_RS04330) or (BALH_RS04800 or BALH_RS03535 or BALH_RS01325 or BALH_RS06110) or (BALH_RS06125 or BALH_RS04785 or BALH_RS03515 or BALH_RS09280 or BALH_RS01160 or BALH_RS01125 or BALH_RS17670 or BALH_RS17660 or BALH_RS14140 or BALH_RS04505 or BALH_RS17675 or BALH_RS01305 or BALH_RS01155 or BALH_RS06095 or BALH_RS10085 or BALH_RS09080)

91. Glycine betaine transport via ABC system
   ATP [cytosol] + glycine betaine [extracellular space] + Water [cytosol] => ADP [cytosol] + glycine betaine [cytosol] + proton [cytosol] + hydrogenphosphate [cytosol]
   Genes: ((BALH_RS13850 or BALH_RS11335) and (BALH_RS13845 or BALH_RS11330) and (BALH_RS11335 or BALH_RS13840)) or (BALH_RS13845 or BALH_RS11330)

92. Glycine betaine transport via proton symport, reversible
   glycine betaine [extracellular space] + proton [extracellular space] <=> glycine betaine [cytosol] + proton [cytosol]
   Genes: BALH_RS26035 or BALH_RS03005

93. sn-Glycerol 3-phosphate transport via ABC system, EC 3.6.3.20
   ATP [cytosol] + Glycerol 3-phosphate [extracellular space] + Water [cytosol] => ADP [cytosol] + Glycerol 3-phosphate [cytosol] + proton [cytosol] + hydrogenphosphate [cytosol]
   Genes: BALH_RS03065 or BALH_RS03080 or BALH_RS03075 or BALH_RS03070

94. glycerol-3-phosphate transport in via proton symport irreversible
   Glycerol 3-phosphate [extracellular space] + proton [extracellular space] => Glycerol 3-phosphate [cytosol] + proton [cytosol]
   Genes: BALH_RS03540

95. Gly-Cys ABC transporter
   ATP [cytosol] + Gly-Cys [extracellular space] + Water [cytosol] => ADP [cytosol] + Gly-Cys [cytosol] + proton [cytosol] + hydrogenphosphate [cytosol]
   Genes: (BALH_RS04805 or BALH_RS01330 or BALH_RS06115) or (BALH_RS01110 or BALH_RS11280 or BALH_RS06105 or BALH_RS11830 or BALH_RS04330 or BALH_RS04795) or (BALH_RS06110 or BALH_RS01325 or BALH_RS04800 or BALH_RS03535) or (BALH_RS03515 or BALH_RS04785 or BALH_RS06125 or BALH_RS14140 or BALH_RS17660 or BALH_RS04505 or BALH_RS01125 or BALH_RS17670 or BALH_RS01160 or BALH_RS09280 or BALH_RS06095 or BALH_RS01155 or BALH_RS17675 or BALH_RS01305 or BALH_RS09080 or BALH_RS10085)

96. Glycerol Transport via Channel
   Glycerol [cytosol] <=> Glycerol [extracellular space]
   Genes: BALH_RS05350

97. Glycyl-L-glutamine transport via ABC system
   ATP [cytosol] + Glycyl-L-glutamine [extracellular space] + Water [cytosol] => ADP [cytosol] + Glycyl-L-glutamine [cytosol] + proton [cytosol] + hydrogenphosphate [cytosol]
   Genes: (BALH_RS04805 or BALH_RS01330 or BALH_RS06115) or (BALH_RS11830 or BALH_RS04795 or BALH_RS04330 or BALH_RS01110 or BALH_RS11280 or BALH_RS06105) or (BALH_RS06110 or BALH_RS01325 or BALH_RS04800 or BALH_RS03535) or (BALH_RS10085 or BALH_RS09080 or BALH_RS01305 or BALH_RS17675 or BALH_RS01155 or BALH_RS06095 or BALH_RS09280 or BALH_RS01160 or BALH_RS17670 or BALH_RS01125 or BALH_RS17660 or BALH_RS14140 or BALH_RS04505 or BALH_RS06125 or BALH_RS04785 or BALH_RS03515)

Subsystem: Transport, extracellular